Reactions with no subsystem in Geobacillus vulcani PSS1
Subsystem of AGORA 1.03 Geobacillus vulcani PSS1, a genome-scale metabolic model of Geobacillus vulcani PSS1. It holds 18 reactions and 34 genes.

reaction | equation | compartment | EC | gene rule | PMID
ATPS4: ATP synthase (four protons for one ATP) | ADP [cytosol] + 4 proton [extracellular space] + hydrogenphosphate [cytosol] -> ATP [cytosol] + Water [cytosol] + 3 proton [cytosol] | several | - | unknown gene and g.241237.CDS.1472 and g.241237.CDS.1061 and unknown genes and g.241237.CDS.1582 and g.241237.CDS.1050 and g.241237.CDS.1628 and g.241237.CDS.1038 | -
CYTBD: cytochrome oxidase bd (ubiquinol-8: 2 protons) | 2 proton [cytosol] + 0.5 O2 [cytosol] + Ubiquinol-8 [cytosol] -> Water [cytosol] + 2 proton [extracellular space] + Ubiquinone-8 [cytosol] | several | - | (g.241237.CDS.1597 and g.241237.CDS.1503) or (g.241237.CDS.1579 and unknown genes and g.241237.CDS.3597 and unknown gene and g.241237.CDS.3517) | -
CYTB_B3: menaquinol oxidase (7:2 protons) | 4 proton [cytosol] + Menaquinol 7 [cytosol] + 0.5 O2 [cytosol] -> Water [cytosol] + 4 proton [extracellular space] + Menaquinone 7 [cytosol] | several | - | g.241237.CDS.986 and g.241237.CDS.1623 and g.241237.CDS.1768 and g.241237.CDS.933 | -
FDMO: FMNH2-dependent monooxygenase | Reduced FMN + Isethionic acid + O2 -> FMN + glycolaldehyde + Water + proton + Sulfite | cytosol | 1.14.14.5 | g.241237.CDS.1865 or g.241237.CDS.1432 | -
FDMO2: FMNH2-dependent monooxygenase (methanesulfonate) | Reduced FMN + methanesulfonate + O2 -> formaldehyde + FMN + Water + proton + Sulfite | cytosol | 1.14.14.34, 1.14.14.5, 1.14.14. | g.241237.CDS.1432 or g.241237.CDS.1865 | -
FDMO3: FMNH2-dependent monooxygenase (ethanesulfonate) | ethanesulfonate + Reduced FMN + O2 -> acetaldehyde + FMN + Water + proton + Sulfite | cytosol | - | g.241237.CDS.1432 or g.241237.CDS.1865 | -
FDMO4: FMNH2-dependent monooxygenase (butanesulfonate) | butanesulfonate + Reduced FMN + O2 -> Butanal + FMN + Water + proton + Sulfite | cytosol | 1.14.14.5 | g.241237.CDS.1865 or g.241237.CDS.1432 | -
FDMO5: FMN-dependent monooxygenase (hexanesulfonate) | Reduced FMN + hexanesulfonate + O2 -> FMN + Water + proton + hexanal + Sulfite | cytosol | - | g.241237.CDS.1432 or g.241237.CDS.1865 | -
FDMO6: FMNH2-dependent monooxygenase (sulfoacetate) | Reduced FMN + O2 + sulfoacetate -> FMN + glyoxylate + Water + proton + Sulfite | cytosol | - | g.241237.CDS.1432 or g.241237.CDS.1865 | -
HYD1: hydrogenase (ubiquinone-8: 2 protons) | Hydrogen [cytosol] + 2 proton [cytosol] + Ubiquinone-8 [cytosol] -> 2 proton [extracellular space] + Ubiquinol-8 [cytosol] | several | - | unknown genes and g.241237.CDS.1597 and unknown genes | -
NADH5: NADH dehydrogenase (ubiquinone-8 ) | proton + Nicotinamide adenine dinucleotide - reduced + Ubiquinone-8 -> Nicotinamide adenine dinucleotide + Ubiquinol-8 | cytosol | - | (g.241237.CDS.959 or g.241237.CDS.1560) or g.241237.CDS.847 | -
NADH6: NADH dehydrogenase (ubiquinone-8 & 3.5 protons) | 4.5 proton [cytosol] + Nicotinamide adenine dinucleotide - reduced [cytosol] + Ubiquinone-8 [cytosol] -> 3.5 proton [extracellular space] + Nicotinamide adenine dinucleotide [cytosol] + Ubiquinol-8 [cytosol] | several | 1.6.5.3 | g.241237.CDS.1085 and g.241237.CDS.1196 and g.241237.CDS.1047 and g.241237.CDS.1853 and unknown gene and g.241237.CDS.1287 and unknown gene and g.241237.CDS.1596 and unknown gene and g.241237.CDS.1326 and g.241237.CDS.1197 and g.241237.CDS.1668 and g.241237.CDS.1755 and g.241237.CDS.1132 | -
NADH9: NADH dehydrogenase (demethylmenaquinone-8 & 0 protons) | 2-Demethylmenaquinone 8 + proton + Nicotinamide adenine dinucleotide - reduced -> 2-Demethylmenaquinol 8 + Nicotinamide adenine dinucleotide | cytosol | - | (g.241237.CDS.1560 or g.241237.CDS.959) or g.241237.CDS.847 | -
NTRIR2x: nitrite Reductase (NADH) | 5 proton + 3 Nicotinamide adenine dinucleotide - reduced + Nitrite -> 2 Water + 3 Nicotinamide adenine dinucleotide + Ammonium | cytosol | 1.7.1.15, 1.7.1.4 | g.241237.CDS.2571 and g.241237.CDS.2786 and g.241237.CDS.2212 | -
NTRIR2y: Nitrite reductase (NADP) | 5 proton + 3 Nicotinamide adenine dinucleotide phosphate - reduced + Nitrite -> 2 Water + 3 Nicotinamide adenine dinucleotide phosphate + Ammonium | cytosol | 1.7.1.4 | g.241237.CDS.2786 or g.241237.CDS.2212 | -
CYTBD2: cytochrome oxidase bd (menaquinol-8: 2 protons) | 2 proton [cytosol] + Menaquinol 8 [cytosol] + 0.5 O2 [cytosol] -> Water [cytosol] + 2 proton [extracellular space] + Menaquinone 8 [cytosol] | several | - | g.241237.CDS.1597 or g.241237.CDS.1503 or g.241237.CDS.1579 | -
NADH10: NADH dehydrogenase (menaquinone-8 & 0 protons) | proton + Menaquinone 8 + Nicotinamide adenine dinucleotide - reduced -> Menaquinol 8 + Nicotinamide adenine dinucleotide | cytosol | - | (g.241237.CDS.1560 or g.241237.CDS.959) or g.241237.CDS.847 | -
biomass213 | 0.0079397 10-Formyltetrahydrofolate + 0.0079397 2-Demethylmenaquinone 8 + 0.0079397 5-Methyltetrahydrofolate + 0.0079397 acyl carrier protein + 0.0018061 Peptidoglycan polymer (n subunits) + 0.0079397 Adenosylcobalamin + 0.0018061 Anteisoheptadecanoyllipoteichoic acid (n=24), linked, unsubstituted + 0.0018061 Anteisoheptadecanoyllipoteichoic acid (n=24), linked, N-acetyl-D-glucosamine + 0.0018061 Anteisoheptadecanoyllipoteichoic acid (n=24), linked, D-alanine substituted + 0.0018061 Anteisoheptadecanoyllipoteichoic acid (n=24), linked, glucose substituted + 0.26756 L-alanine + 0.0079397 S-Adenosyl-L-methionine + 0.1934 L-argininium(1+) + 0.14833 L-asparagine + 0.14833 L-aspartate(1-) + 41.2914 ATP + 0.0079397 calcium(2+) + 0.0079397 Chloride + 0.0085871 cardiolipin (tetraoctadecanoyl, n-C18:0) + 0.0085871 cardiolipin (14-methyl-hexadecanoyl, anteiso-C17) + 0.0085871 cardiolipin (15-methyl-hexadecanoyl, iso-C17) + 0.0079397 Coenzyme A + 0.0079397 Co2+ + 0.026124 CTP + 0.0079397 Cu2+ + 0.056954 L-cysteine + 0.01279 dATP + 0.014083 dCTP + 0.014083 dGTP + DNA replication + 0.01279 dTTP + 0.0079397 Flavin adenine dinucleotide oxidized + 0.0079397 Fe2+ + 0.0079397 Fe3+ + 0.26101 L-glutamine + 0.26101 L-glutamate(1-) + 0.40933 Glycine + 0.0018061 glycerol teichoic acid (n=45), linked, unsubstituted + 0.0018061 glycerol teichoic acid (n=45), linked, D-ala substituted + 0.0018061 glycerol teichoic acid (n=45), linked, glucose substituted + 0.0079397 Reduced glutathione + 0.042403 GTP + 41.257 proton + 0.081948 L-histidine + 0.0018061 Isoheptadecanoyllipoteichoic acid (n=24), linked, unsubstituted + 0.0018061 Isoheptadecanoyllipoteichoic acid (n=24), linked, N-acetyl-D-glucosamine + 0.0018061 Isoheptadecanoyllipoteichoic acid (n=24), linked, D-alanine substituted + 0.0018061 Isoheptadecanoyllipoteichoic acid (n=24), linked, glucose substituted + 0.27043 L-isoleucine + 0.0079397 potassium + 0.34746 L-leucine + 0.3237 L-lysinium(1+) + 0.1135 L-methionine + 0.0079397 magnesium + 0.0079397 Mn2+ + 0.0079397 Menaquinone 8 + 0.0079397 Nicotinamide adenine dinucleotide + 0.0079397 Nicotinamide adenine dinucleotide phosphate + 0.0085871 phosphatidylethanolamine (dioctadecanoyl, n-C18:0) + 0.0085871 Phosphatidylethanolamine (14-methyl-hexadecanoyl, anteiso-C17) + 0.0085871 Phosphatidylethanolamine (15-methyl-hexadecanoyl, iso-C17) + 0.0085871 Phosphatidylglycerol (dioctadecanoyl, n-C18:0) + 0.0085871 Phosphatidylglycerol (14-methyl-hexadecanoyl, anteiso-C17) + 0.0085871 Phosphatidylglycerol (15-methyl-hexadecanoyl, iso-C17) + 0.17619 L-phenylalanine + 0.0079397 Protoheme + 0.16103 L-proline + Protein biosynthesis + 0.0079397 Putrescine + 0.0079397 Pyridoxal 5-phosphate + 0.0079397 Ubiquinone-8 + 0.0079397 Riboflavin + RNA transcription + 0.21675 L-serine + 0.0079397 Siroheme + 0.0079397 sulfate + 0.0079397 Spermidine + 0.0018061 Stearoyllipoteichoic acid (n=24), linked, unsubstituted + 0.0018061 Stearoyllipoteichoic acid (n=24), linked, N-acetyl-D-glucosamine + 0.0018061 Stearoyllipoteichoic acid (n=24), linked, D-alanine substituted + 0.0018061 Stearoyllipoteichoic acid (n=24), linked, glucose substituted + 0.0018061 minor teichoic acid (acetylgalactosamine glucose phosphate, n=30) + 0.0079397 5,6,7,8-Tetrahydrofolate + 0.0079397 Thiamine diphosphate + 0.18684 L-threonine + 0.054496 L-tryptophan + 0.11104 L-tyrosine + 0.0018061 Undecaprenyl diphosphate + 0.028225 UTP + 0.30772 L-valine + 0.0079397 Zinc -> 0.0072242 Peptidoglycan polymer (n-1 subunits) + 41.257 ADP + 0.0079397 apoprotein + Produced biomass + 0.0079397 Cobinamide + 0.0079397 5,6-Dimethylbenzimidazole + 45.354 Water + 41.2491 hydrogenphosphate + 0.18489 Diphosphate | cytosol | - | - | -